One subsystem of SRR9274875.asm1 (Gibbons-Lab/2021_microbiome_course_data), a genome-scale metabolic model of an organism or community that the file does not name: 47 reactions and 44 genes.
The model file names no subsystems; reactions are grouped by the subsystem or pathway that their identifiers have in BiGG, VMH, KEGG or MetaCyc, so a group may be only a fragment of its pathway.

1. Calcium / sodium antiporter (1:1)
   Calcium [cytosol] + Sodium [periplasm] ⇌ Calcium [periplasm] + Sodium [cytosol]
   Rhea 29255, 29256; MetaNetX MNXR96460

2. Copper (Cu+2) ABC transporter (periplasm), EC 3.6.3.4
   ATP [cytosol] + Copper [cytosol] + H2O [cytosol] → ADP [cytosol] + Copper [periplasm] + H+ [cytosol] + Phosphate [cytosol]
   Genes: k141_0_63 or k141_12_12
   Rhea 10376, 10377; MetaNetX MNXR96950

3. Iron (II) transport via ABC system (periplasm)
   ATP [cytosol] + Fe2+ [periplasm] + H2O [cytosol] → ADP [cytosol] + Fe2+ [cytosol] + H+ [cytosol] + Phosphate [cytosol]
   Genes: k141_42_62 or (k141_35_145 and k141_35_146)
   MetaNetX MNXR99504

4. Iron (II) transport in via proton symport (periplasm)
   Fe2+ [periplasm] + H+ [periplasm] → Fe2+ [cytosol] + H+ [cytosol]
   Genes: k141_28_98
   Rhea 29579, 29580; MetaNetX MNXR99501

5. Iron transport from ferric-dicitrate via ABC system (periplasm)
   ATP [cytosol] + Fe(III)dicitrate [periplasm] + H2O [cytosol] → ADP [cytosol] + 2 Citrate [cytosol] + Iron (Fe3+) [cytosol] + H+ [cytosol] + Phosphate [cytosol]
   Genes: k141_14_180 or k141_45_31
   MetaNetX MNXR99508

6. Fe-enterobactin transport via ABC system (periplasm), EC 3.6.3.34
   ATP [cytosol] + Fe-enterobactin [periplasm] + H2O [cytosol] → ADP [cytosol] + Fe-enterobactin [cytosol] + H+ [cytosol] + Phosphate [cytosol]
   MetaNetX MNXR99546

7. Fe-enterobactin reduction (Fe(III)-unloading)
   Flavin adenine dinucleotide reduced + 2 Fe-enterobactin → 2 Enterochelin + Flavin adenine dinucleotide oxidized + 2 Fe2+ + 2 H+  (cytosol)
   MetaNetX MNXR99543

8. Enterochelin transport (secretion periplasm)
   Enterochelin [periplasm] + H+ [periplasm] → Enterochelin [extracellular space] + H+ [cytosol]
   MetaNetX MNXR99548

9. Ferroxidase, EC 1.16.3.1
   4 Fe2+ + 4 H+ + O2 → 4 Iron (Fe3+) + 2 H2O  (periplasm)
   Rhea 11148, 11149; KEGG R00078; MetaNetX MNXR99561

10. Iron (III) transport via ABC system (periplasm to cytoplasm), EC 3.6.3.30
   ATP [cytosol] + Iron (Fe3+) [periplasm] + H2O [cytosol] → ADP [cytosol] + Iron (Fe3+) [cytosol] + H+ [cytosol] + Phosphate [cytosol]
   Genes: k141_46_85 or (k141_46_85 and k141_51_125)
   Rhea 12332, 12333; MetaNetX MNXR99525

11. Hydrogen sulfide oxidation
   Hydrogen sulfide + 2 O2 → 2 H+ + Sulfate  (cytosol)
   Genes: none (spontaneous)
   MetaNetX MNXR100493

12. Mercury (Hg+2) ABC transporter (periplasm)
   ATP [cytosol] + H2O [cytosol] + Mercury charged 2 [cytosol] → ADP [cytosol] + H+ [cytosol] + Mercury charged 2 [periplasm] + Phosphate [cytosol]
   Genes: k141_0_63 or k141_12_12
   MetaNetX MNXR100623

13. Magnesium (Mg+2) ABC transporter (ubtake, periplasm), EC 3.6.3.2
   ATP [cytosol] + H2O [cytosol] + Magnesium [periplasm] → ADP [cytosol] + H+ [cytosol] + Magnesium [cytosol] + Phosphate [cytosol]
   Genes: k141_39_15 or k141_46_155
   Rhea 10260, 10261; MetaNetX MNXR101505

14. Sodium proton antiporter (H:NA is 2) (periplasm)
   2 H+ [periplasm] + Sodium [cytosol] → 2 H+ [cytosol] + Sodium [periplasm]
   Genes: k141_42_36
   Rhea 29251, 29252; MetaNetX MNXR101915

15. Sodium transport out via proton antiport (cytoplasm to periplasm)
   H+ [periplasm] + Sodium [cytosol] → H+ [cytosol] + Sodium [periplasm]
   Genes: k141_0_149
   Rhea 29419, 29420; MetaNetX MNXR101803

16. Ammonia reversible transport (periplasm)
   Ammonium [periplasm] ⇌ Ammonium [cytosol]
   Genes: k141_0_150 (can also be spontaneous)
   Rhea 28747, 28748; MetaNetX MNXR101950

17. O2 transport via diffusion (periplasm)
   O2 [periplasm] ⇌ O2 [cytosol]
   Genes: none (spontaneous)
   MetaNetX MNXR102090

18. Phosphate transport via ABC system (uptake, periplasm), EC 3.6.3.27
   ATP [cytosol] + H2O [cytosol] + Phosphate [periplasm] → ADP [cytosol] + H+ [cytosol] + 2 Phosphate [cytosol]
   Genes: (k141_51_248 and k141_51_250) or (k141_51_248 and k141_51_249 and k141_51_250) or (k141_51_248 and k141_51_249 and k141_51_250 and k141_51_251)
   Rhea 24440, 24441; MetaNetX MNXR102870

19. Salmochelin S4 Fe III transport via ABC system periplasm
   ATP [cytosol] + H2O [cytosol] + Salmochelin-S4-Fe-III [periplasm] → ADP [cytosol] + H+ [cytosol] + Phosphate [cytosol] + Salmochelin-S4-Fe-III [cytosol]
   MetaNetX MNXR104256

20. Salmochelin S4 Fe III reduction Fe III unloading
   Flavin adenine dinucleotide reduced + 2 Salmochelin-S4-Fe-III → Flavin adenine dinucleotide oxidized + 2 Fe2+ + 4 H+ + 2 Salmochelin-S4  (cytosol)
   MetaNetX MNXR104253

21. Salmochelin S4 transport secretion periplasm
   H+ [periplasm] + Salmochelin-S4 [periplasm] → H+ [cytosol] + Salmochelin-S4 [extracellular space]
   MetaNetX MNXR104261

22. Selenite transport via diffusion, cytosol
   Selenite [extracellular space] ⇌ Selenite [cytosol]
   Rhea 34891, 34892; MetaNetX MNXR104325

23. Selenatenate transport via ABC system (periplasm)
   ATP [cytosol] + H2O [cytosol] + Selenate [periplasm] → ADP [cytosol] + H+ [cytosol] + Phosphate [cytosol] + Selenate [cytosol]
   Genes: k141_51_125 or (k141_0_100 and k141_46_85) or (k141_0_100 and k141_51_62) or (k141_0_100 and k141_38_50 and k141_46_85)

24. SELt
   Selenate [extracellular space] ⇌ Selenate [cytosol]

25. Selenate transport via proton symport (periplasm)
   2 H+ [periplasm] + Selenate [periplasm] → 2 H+ [cytosol] + Selenate [cytosol]
   Genes: k141_0_100 and k141_51_62
   MetaNetX MNXR104328

26. Selenite ABC transporter (periplasm)
   ATP [cytosol] + H2O [cytosol] + Selenite [periplasm] → ADP [cytosol] + H+ [cytosol] + Phosphate [cytosol] + Selenite [cytosol]
   Genes: k141_0_100 and k141_51_62

27. Selenite transport via proton symport (periplasm)
   H+ [periplasm] + Selenite [periplasm] → H+ [cytosol] + Selenite [cytosol]
   Genes: k141_0_100 and k141_51_62
   MetaNetX MNXR104445

28. Sulfate transport via ABC system (periplasm), EC 3.6.3.25
   ATP [cytosol] + H2O [cytosol] + Sulfate [periplasm] → ADP [cytosol] + H+ [cytosol] + Phosphate [cytosol] + Sulfate [cytosol]
   Genes: k141_39_39 or k141_51_339 or k141_51_62 or (k141_0_100 and k141_14_107) or (k141_0_100 and k141_51_125) or (k141_0_100 and k141_51_62) or (k141_0_100 and k141_38_50 and k141_46_85)
   Rhea 10192, 10193; MetaNetX MNXR104655

29. Thiosulfate transport via ABC system (periplasm), EC 3.6.3.25
   ATP [cytosol] + H2O [cytosol] + Thiosulfate [periplasm] → ADP [cytosol] + H+ [cytosol] + Phosphate [cytosol] + Thiosulfate [cytosol]
   Genes: k141_51_339 or k141_51_62 or (k141_0_100 and k141_14_107) or (k141_0_100 and k141_51_125) or (k141_0_100 and k141_51_62) or (k141_0_100 and k141_38_50 and k141_46_85)
   Rhea 29871, 29872; MetaNetX MNXR104964

30. Cadmium (Cd+2) ABC transporter (periplasm), EC 3.6.3.3, 3.6.3.46
   ATP [cytosol] + Cadmium [cytosol] + H2O [cytosol] → ADP [cytosol] + Cadmium [periplasm] + H+ [cytosol] + Phosphate [cytosol]
   Genes: k141_0_63 or k141_12_12
   Rhea 12132, 12133; MetaNetX MNXR96495

31. Cadmium (+2) transport in via permease (no H+)
   Cadmium [periplasm] → Cadmium [cytosol]
   Rhea 28707, 28708; MetaNetX MNXR96499

32. Cadmium (Cd+2) transport out via proton antiport (periplasm)
   Cadmium [cytosol] + H+ [periplasm] → Cadmium [periplasm] + H+ [cytosol]
   Genes: k141_46_92
   Rhea 28739, 28740; MetaNetX MNXR96497

33. Chloride transport out via proton antiport (2:1) (periplasm)
   2 Chloride [cytosol] + H+ [periplasm] → 2 Chloride [periplasm] + H+ [cytosol]
   Genes: k141_0_75 or k141_39_27
   Rhea 29567, 29568; MetaNetX MNXR96796

34. Chloride ion transport in via diffusion (periplasm)
   Chloride [periplasm] → Chloride [cytosol]
   Genes: k141_0_75

35. Cobalt (Co+2) ABC transporter (periplasm)
   ATP [cytosol] + Co2+ [cytosol] + H2O [cytosol] → ADP [cytosol] + Co2+ [periplasm] + H+ [cytosol] + Phosphate [cytosol]
   Genes: k141_0_63 or k141_12_12 or (k141_14_186 and k141_51_315)
   Rhea 32779, 32780; MetaNetX MNXR96819

36. Cobalt II transport via ABC system periplasm I
   ATP [cytosol] + Co2+ [periplasm] + H2O [cytosol] → ADP [cytosol] + Co2+ [cytosol] + H+ [cytosol] + Phosphate [cytosol]
   Genes: k141_42_46 or (k141_14_186 and k141_51_315)
   Rhea 32779, 32780; MetaNetX MNXR96862

37. Cobalt (Co+2) transport out via proton antiport (periplasm)
   Co2+ [cytosol] + H+ [periplasm] → Co2+ [periplasm] + H+ [cytosol]
   Genes: k141_46_92
   MetaNetX MNXR96820

38. Potassium transport in via proton symport (periplasm)
   H+ [periplasm] + Potassium [periplasm] → H+ [cytosol] + Potassium [cytosol]
   Genes: k141_14_191 or k141_38_7
   Rhea 28490, 28491; MetaNetX MNXR100951

39. Potassium transport out via proton antiport (periplasm)
   H+ [periplasm] + Potassium [cytosol] → H+ [cytosol] + Potassium [periplasm]
   Genes: k141_0_149
   Rhea 29467, 29468; MetaNetX MNXR100939

40. Manganese (Mn+2) transport out via proton antiport (periplasm)
   H+ [periplasm] + Manganese [cytosol] → H+ [cytosol] + Manganese [periplasm]
   Genes: k141_46_92
   MetaNetX MNXR101669

41. Manganese Mn2 transport via ABC system periplasm, EC 3.6.3.35
   ATP [cytosol] + H2O [cytosol] + Manganese [periplasm] → ADP [cytosol] + H+ [cytosol] + Manganese [cytosol] + Phosphate [cytosol]
   Genes: k141_14_130 or k141_35_145 or (k141_35_145 and k141_35_146)
   Rhea 17365, 17366; MetaNetX MNXR101680

42. Nickle (Ni+2) ABC transporter (periplasm), EC 3.6.3.24
   ATP [cytosol] + H2O [cytosol] + Nickel [cytosol] → ADP [cytosol] + H+ [cytosol] + Nickel [periplasm] + Phosphate [cytosol]
   Genes: k141_0_63 or k141_12_12 or k141_35_74 or k141_51_44
   Rhea 15557, 15558; MetaNetX MNXR101955

43. Nickel transport via ABC system (uptake, periplasm), EC 3.6.3.24
   ATP [cytosol] + H2O [cytosol] + Nickel [periplasm] → ADP [cytosol] + H+ [cytosol] + Nickel [cytosol] + Phosphate [cytosol]
   Genes: k141_42_46 or k141_46_146 or k141_46_155 or (k141_14_186 and k141_51_315) or (k141_46_114 and k141_46_148) or (k141_51_45 and k141_51_46) or (k141_35_119 and k141_46_114 and k141_46_148) or (k141_35_74 and k141_46_148 and k141_51_44 and k141_51_46 and k141_51_47)
   Rhea 15557, 15558; MetaNetX MNXR101959

44. Nickle (Ni+2) transport out via proton antiport (periplasm)
   H+ [periplasm] + Nickel [cytosol] → H+ [cytosol] + Nickel [periplasm]
   Genes: k141_46_92
   MetaNetX MNXR101956

45. Zinc (Zn+2) ABC transporter, efflux (periplasm), EC 3.6.3.5
   ATP [cytosol] + H2O [cytosol] + Zinc [cytosol] → ADP [cytosol] + H+ [cytosol] + Phosphate [cytosol] + Zinc [periplasm]
   Genes: k141_0_63 or k141_12_12
   Rhea 20621, 20622; MetaNetX MNXR105277

46. Zinc (Zn+2) transport via ABC system (periplasm), EC 3.6.3.5
   ATP [cytosol] + H2O [cytosol] + Zinc [periplasm] → ADP [cytosol] + H+ [cytosol] + Phosphate [cytosol] + Zinc [cytosol]
   Genes: k141_35_145 or k141_35_59
   Rhea 29795, 29796; MetaNetX MNXR105281

47. Zinc (Zn+2) transport out via proton antiport (periplasm)
   H+ [periplasm] + Zinc [cytosol] → H+ [cytosol] + Zinc [periplasm]
   Genes: k141_46_92
   Rhea 28839, 28840; MetaNetX MNXR105278

Subsystem: Inorganic Ion Transport and Metabolism